Alanine, aspartate and glutamate metabolism - Bifidobacterium longum subsp. infantis ATCC 15697 (JGI)
KEGG pathway bln00250
Organism: Bifidobacterium longum subsp. infantis ATCC 15697 (JGI) (Prokaryotes > Bacteria > Actinomycetota > Bifidobacterium)
Projected from a reference pathway through KEGG orthologs, so not all of it need apply to this organism.
Class: Metabolism > Amino acid metabolism

Reactions
  L-Glutamate <=> Ammonia + 2-Oxoglutarate. L-Glutamate + NADP+ + H2O <=> 2-Oxoglutarate + Ammonia + NADPH + H+ (R00248, EC 1.4.1.13, 1.4.1.4). Catalysed by glutamate dehydrogenase (NADP+): Blon_0011; glutamate synthase (NADPH) large chain: Blon_1482; glutamate synthase (NADPH) small chain: Blon_1481.
  L-Glutamine + 2-Oxoglutarate => L-Glutamate. 2 L-Glutamate + NADP+ <=> L-Glutamine + 2-Oxoglutarate + NADPH + H+ (R00114, EC 1.4.1.13). Catalysed by glutamate synthase (NADPH) large chain: Blon_1482; glutamate synthase (NADPH) small chain: Blon_1481.
  L-Glutamate => L-Glutamine. ATP + L-Glutamate + Ammonia <=> ADP + Orthophosphate + L-Glutamine (R00253, EC 6.3.1.2). Catalysed by glutamine synthetase: Blon_0830, Blon_1893.
  L-Glutamine => Ammonia + L-Glutamate. L-Glutamine + H2O <=> L-Glutamate + Ammonia (R00256, EC 6.3.5.5). Catalysed by carbamoyl-phosphate synthase large subunit: Blon_0738; carbamoyl-phosphate synthase small subunit: Blon_0737.
  L-Glutamine => Carbamoyl phosphate. 2 ATP + L-Glutamine + HCO3- + H2O <=> 2 ADP + Orthophosphate + L-Glutamate + Carbamoyl phosphate (R00575, EC 6.3.5.5). Catalysed by carbamoyl-phosphate synthase large subunit: Blon_0738; carbamoyl-phosphate synthase small subunit: Blon_0737.
  L-Glutamine => D-Glucosamine 6-phosphate. L-Glutamine + D-Fructose 6-phosphate <=> L-Glutamate + D-Glucosamine 6-phosphate (R00768, EC 2.6.1.16). Catalysed by glutamine---fructose-6-phosphate transaminase (isomerizing): Blon_2018.
  L-Glutamine => 5-Phosphoribosylamine. 5-Phosphoribosylamine + Diphosphate + L-Glutamate <=> L-Glutamine + 5-Phospho-alpha-D-ribose 1-diphosphate + H2O (R01072, EC 2.4.2.14). Catalysed by amidophosphoribosyltransferase: Blon_1958.
  L-Alanine <=> Pyruvate. L-Alanine + 2-Oxoglutarate <=> Pyruvate + L-Glutamate (R00258, EC 2.6.1.2). Catalysed by alanine-synthesizing transaminase: Blon_1092.
  L-Aspartate <=> Oxaloacetate. L-Aspartate + 2-Oxoglutarate <=> Oxaloacetate + L-Glutamate (R00355, EC 2.6.1.1). Catalysed by aspartate aminotransferase: Blon_0491, Blon_2297; aspartate aminotransferase: Blon_1439.
  L-Aspartate => Oxaloacetate. L-Aspartate + H2O + Oxygen <=> Oxaloacetate + Ammonia + Hydrogen peroxide (R00357, EC 1.4.3.16). Catalysed by L-aspartate oxidase: Blon_0911.
  L-Aspartate => Fumarate. L-Aspartate <=> Fumarate + Ammonia (R00490, EC 4.3.1.1). Catalysed by aspartate ammonia-lyase: Blon_0327.
  L-Aspartate <=> L-Asparagine. ATP + L-Aspartate + L-Glutamine + H2O <=> AMP + Diphosphate + L-Asparagine + L-Glutamate (R00578, EC 6.3.5.4). Catalysed by asparagine synthase (glutamine-hydrolysing): Blon_0478.
  L-Aspartate => N6-(1,2-Dicarboxyethyl)-AMP. GTP + IMP + L-Aspartate <=> GDP + Orthophosphate + N6-(1,2-Dicarboxyethyl)-AMP (R01135, EC 6.3.4.4). Catalysed by adenylosuccinate synthase: Blon_0123.
  N6-(1,2-Dicarboxyethyl)-AMP => Fumarate. N6-(1,2-Dicarboxyethyl)-AMP <=> Fumarate + AMP (R01083, EC 4.3.2.2). Catalysed by adenylosuccinate lyase: Blon_0681.
  L-Aspartate => N-Carbamoyl-L-aspartate. Carbamoyl phosphate + L-Aspartate <=> Orthophosphate + N-Carbamoyl-L-aspartate (R01397, EC 2.1.3.2). Catalysed by aspartate carbamoyltransferase catalytic subunit: Blon_1451; aspartate carbamoyltransferase regulatory subunit: Blon_1450.
  L-Aspartate => N-(L-Arginino)succinate. ATP + L-Citrulline + L-Aspartate <=> AMP + Diphosphate + N-(L-Arginino)succinate (R01954, EC 6.3.4.5). Catalysed by argininosuccinate synthase: Blon_1875.
  N-(L-Arginino)succinate => Fumarate. N-(L-Arginino)succinate <=> Fumarate + L-Arginine (R01086, EC 4.3.2.1). Catalysed by argininosuccinate lyase: Blon_1874.
